Starch and sucrose metabolism in an organism or community that the file does not name
Subsystem of ModelinRefCondition_pgp181_c (bgoli/cbmpy-dev), a genome-scale metabolic model of an organism or community that the file does not name. It holds 3 reactions.
The model file names no subsystems; reactions are grouped by the subsystem or pathway that their identifiers have in BiGG, VMH, KEGG or MetaCyc, so a group may be only a fragment of its pathway.

reaction | equation | compartment | EC | gene rule | PMID
GGPS: glucosylglycerol-phosphate synthase | Glycerol 3-phosphate + ADPglucose => ADP + H+ + 2-(beta-D-Glucosyl)-sn-glycerol 3-phosphate | cytosol | 2.4.1.213 | - | -
GGPP: glucosylglycerol 3-phosphatase | H2O + 2-(beta-D-Glucosyl)-sn-glycerol 3-phosphate => Phosphate + 2-(beta-D-Glucosyl)-sn-glycerol | cytosol | 3.1.3.69 | - | -
MALT: alpha-glucosidase | H2O + Maltose => 2 D-Glucose | cytosol | 3.2.1.20 | - | -